One subsystem of KBase model GCF_000525655.1, a genome-scale metabolic model of Corynebacterium falsenii DSM 44353: 11 reactions and 8 genes.
The model file names no subsystems; reactions are grouped by the subsystem or pathway that their identifiers have in BiGG, VMH, KEGG or MetaCyc, so a group may be only a fragment of its pathway.

- CoA + apo-ACP <=> Adenosine 3-5-bisphosphate + ACP in the cytosol. CoA:apo-[acyl-carrier-protein] pantetheinephosphotransferase (EC 2.7.8.-, 2.7.8.7), encoded by BI88_RS07050. KEGG R01625.
- ATP + PAN <=> ADP + H+ + 4-phosphopantothenate in the cytosol. ATP:pantothenate 4'-phosphotransferase (EC 2.7.1.33), encoded by BI88_RS07975. KEGG R03018.
- CTP + L-Cysteine + 4-phosphopantothenate => PPi + CMP + 2 H+ + (R)-4'-Phosphopantothenoyl-L-cysteine in the cytosol. (R)-4'-Phosphopantothenate:L-cysteine ligase (EC 6.3.2.5), encoded by BI88_RS05545. KEGG R04231.
- H+ + (R)-4'-Phosphopantothenoyl-L-cysteine => CO2 + Phosphopantetheine in the cytosol. N-[(R)-4'-Phosphopantothenoyl]-L-cysteine carboxy-lyase (EC 4.1.1.36), encoded by BI88_RS05545. KEGG R03269.
- ATP + Phosphopantetheine <=> PPi + Dephospho-CoA in the cytosol. ATP:pantetheine-4'-phosphate adenylyltransferase (EC 2.7.7.3), encoded by BI88_RS06550. KEGG R03035.
- ATP + Dephospho-CoA => ADP + CoA + H+ in the cytosol. ATP:dephospho-CoA 3'-phosphotransferase (EC 2.7.1.24), encoded by BI88_RS04635. KEGG R00130.
- ATP + L-Cysteine + 4-phosphopantothenate => PPi + AMP + 2 H+ + (R)-4'-Phosphopantothenoyl-L-cysteine in the cytosol. (R)-4'-Phosphopantothenate:L-cysteine ligase (EC 6.3.2.5, 6.3.2.51), encoded by BI88_RS05545. KEGG R04230.
- NADP + Pantoate <=> NADPH + H+ + 2-Dehydropantoate in the cytosol. (R)-Pantoate:NADP+ 2-oxidoreductase (EC 1.1.1.169), encoded by BI88_RS06875. KEGG R02472.
- H2O + 3-Methyl-2-oxobutanoate + 5-10-Methylenetetrahydrofolate <=> Tetrahydrofolate + 2-Dehydropantoate in the cytosol. 5,10-Methylenetetrahydrofolate:3-methyl-2-oxobutanoate hydroxymethyltransferase (EC 2.1.2.11), encoded by BI88_RS03965. KEGG R01226.
- NADPH + H+ + ALCTT <=> NADP + 2,3-Dihydroxy-isovalerate in the cytosol. 2,3-Dihydroxy-3-methylbutanoate:NADP+ oxidoreductase (isomerizing) (EC 1.1.1.86), encoded by BI88_RS06875. KEGG R03051.
- 2,3-Dihydroxy-isovalerate => H2O + 3-Methyl-2-oxobutanoate in the cytosol. 2,3-Dihydroxy-3-methylbutanoate hydro-lyase (EC 4.2.1.9), encoded by BI88_RS06900. KEGG R01209.

Genes: BI88_RS05545, BI88_RS06900, BI88_RS04635, BI88_RS06550, BI88_RS07050, BI88_RS07975, BI88_RS06875, BI88_RS03965

Subsystem: Pantothenate and CoA biosynthesis